Pathway: Metabolic pathways - Callithrix jacchus (white-tufted-ear marmoset) (part 4 of 14)
KEGG pathway cjc01100
Organism: Callithrix jacchus (white-tufted-ear marmoset) (Eukaryotes > Animals > Mammals > Primates)
Projected from a reference pathway through KEGG orthologs, so not all of it need apply to this organism.

[Ubiquinone biosynthesis, eukaryotes, 4-hydroxybenzoate + polyprenyl-PP => ubiquinone (module M00128, complete in this genome)]
Step 9: 2-Polyprenyl-3-methyl-5-hydroxy-6-methoxy-1,4-benzoquinone <=> Ubiquinone. 2-Polyprenyl-3-methyl-5-hydroxy-6-methoxy-1,4-benzoquinone + S-Adenosyl-L-methionine <=> Ubiquinone + S-Adenosyl-L-homocysteine (R08781, EC 2.1.1.64). Catalysed by polyprenyldihydroxybenzoate methyltransferase / 3-demethylubiquinol 3-O-methyltransferase: COQ3.

[Tryptophan metabolism, tryptophan => kynurenine => 2-aminomuconate (module M00038, complete in this genome)]
Step 1: L-Tryptophan <=> L-Formylkynurenine. Reaction R00678 (TDO2, IDO1, IDO2), as in step 1 of module M00912.
Step 2: L-Formylkynurenine <=> L-Kynurenine. Reaction R01959 (AFMID), as in step 2 of module M00912.
Step 3: L-Kynurenine <=> 3-Hydroxy-L-kynurenine. Reaction R01960 (KMO), as in step 3 of module M00912.
Step 4: 3-Hydroxy-L-kynurenine <=> 3-Hydroxyanthranilate. Reaction R02668 (KYNU), as in step 4 of module M00912.
Step 5: 3-Hydroxyanthranilate <=> 2-Amino-3-carboxymuconate semialdehyde. Reaction R02665 (HAAO), as in step 5 of module M00912.
Step 6: 2-Amino-3-carboxymuconate semialdehyde <=> 2-Aminomuconate semialdehyde. 2-Amino-3-carboxymuconate semialdehyde <=> 2-Aminomuconate semialdehyde + CO2 (R04323, EC 4.1.1.45). Catalysed by aminocarboxymuconate-semialdehyde decarboxylase: ACMSD (100413800).
Step 7: 2-Aminomuconate semialdehyde <=> 2-Aminomuconate. 2-Aminomuconate semialdehyde + NAD+ + H2O <=> 2-Aminomuconate + H+ + NADH (R03889, EC 1.2.1.32). Catalysed by aminomuconate-semialdehyde dehydrogenase: ALDH8A1 (100403774).

[C5 isoprenoid biosynthesis, mevalonate pathway (module M00095, complete in this genome)]
Step 1: Acetyl-CoA <=> Acetoacetyl-CoA. Reaction R00238 (ACAT1, ACAT2, ACAA2, HADHB, 100391255, ACAA1), as in step 28 of module M00087.
Step 2: Acetoacetyl-CoA + Acetyl-CoA <=> (S)-3-Hydroxy-3-methylglutaryl-CoA. (S)-3-Hydroxy-3-methylglutaryl-CoA + CoA <=> Acetyl-CoA + H2O + Acetoacetyl-CoA (R01978, EC 2.3.3.10). Catalysed by hydroxymethylglutaryl-CoA synthase: HMGCS2 (100388055), HMGCS1 (100393128).
Step 3: (S)-3-Hydroxy-3-methylglutaryl-CoA <=> (R)-Mevalonate. (R)-Mevalonate + CoA + 2 NADP+ <=> (S)-3-Hydroxy-3-methylglutaryl-CoA + 2 NADPH + 2 H+ (R02082, EC 1.1.1.34). Catalysed by hydroxymethylglutaryl-CoA reductase (NADPH): HMGCR (100403990).
Step 4: (R)-Mevalonate <=> (R)-5-Phosphomevalonate. ATP + (R)-Mevalonate <=> ADP + (R)-5-Phosphomevalonate (R02245, EC 2.7.1.36). Catalysed by mevalonate kinase: MVK (100394520).
Step 5: (R)-5-Phosphomevalonate <=> (R)-5-Diphosphomevalonate. ATP + (R)-5-Phosphomevalonate <=> ADP + (R)-5-Diphosphomevalonate (R03245, EC 2.7.4.2). Catalysed by phosphomevalonate kinase: PMVK (100387923).
Step 6: (R)-5-Diphosphomevalonate <=> Isopentenyl diphosphate. ATP + (R)-5-Diphosphomevalonate <=> ADP + Orthophosphate + Isopentenyl diphosphate + CO2 (R01121, EC 4.1.1.33). Catalysed by diphosphomevalonate decarboxylase: MVD (100415332).
Step 7: Isopentenyl diphosphate <=> Dimethylallyl diphosphate (R01123, EC 5.3.3.2). Catalysed by isopentenyl-diphosphate Delta-isomerase: IDI1 (100400892).

[Steroid hormone biosynthesis, cholesterol => pregnenolone => progesterone (module M00107, complete in this genome)]
Step 1: Cholesterol <=> 20alpha-Hydroxycholesterol. Cholesterol + Oxygen + 2 H+ + 2 Reduced adrenal ferredoxin <=> 20alpha-Hydroxycholesterol + H2O + 2 Oxidized adrenal ferredoxin (R01454, EC 1.14.15.6). Catalysed by cholesterol monooxygenase (side-chain-cleaving): CYP11A1 (100389930).
Step 2: 20alpha-Hydroxycholesterol <=> 20alpha,22beta-Dihydroxycholesterol. 20alpha-Hydroxycholesterol + Oxygen + 2 Reduced adrenal ferredoxin + 2 H+ <=> 20alpha,22beta-Dihydroxycholesterol + H2O + 2 Oxidized adrenal ferredoxin (R04854, EC 1.14.15.6). Catalysed by cholesterol monooxygenase (side-chain-cleaving): CYP11A1.
Step 3: From the substrate of step 1: Cholesterol <=> 22(R)-Hydroxycholesterol. Cholesterol + Oxygen + 2 Reduced adrenal ferredoxin + 2 H+ <=> 22(R)-Hydroxycholesterol + H2O + 2 Oxidized adrenal ferredoxin (R02723, EC 1.14.15.6). Catalysed by cholesterol monooxygenase (side-chain-cleaving): CYP11A1.
Step 4: 22(R)-Hydroxycholesterol <=> 20alpha,22beta-Dihydroxycholesterol. 22(R)-Hydroxycholesterol + Oxygen + 2 Reduced adrenal ferredoxin + 2 H+ <=> 20alpha,22beta-Dihydroxycholesterol + H2O + 2 Oxidized adrenal ferredoxin (R04855, EC 1.14.15.6). Catalysed by cholesterol monooxygenase (side-chain-cleaving): CYP11A1.
Step 5: 20alpha,22beta-Dihydroxycholesterol <=> Pregnenolone. 20alpha,22beta-Dihydroxycholesterol + Oxygen + 2 Reduced adrenal ferredoxin + 2 H+ <=> 4-Methylpentanal + Pregnenolone + 2 H2O + 2 Oxidized adrenal ferredoxin (R03933, EC 1.14.15.6). Catalysed by cholesterol monooxygenase (side-chain-cleaving): CYP11A1.
Step 6: Pregnenolone <=> Progesterone. Pregnenolone + NAD+ <=> Progesterone + NADH + H+ (R02216, EC 1.1.1.145, 5.3.3.1). Catalysed by 3beta-hydroxy-Delta5-steroid dehydrogenase / steroid Delta-isomerase: 100387484, 100389654, 100400416, 100405879.

[C19/C18-Steroid hormone biosynthesis, pregnenolone => androstenedione => estrone (module M00110, complete in this genome)]
Step 1: Pregnenolone <=> 17alpha-Hydroxypregnenolone. Reaction R03783 (CYP17A1), as in step 1 of module M00977.
Step 2: 17alpha-Hydroxypregnenolone <=> Dehydroepiandrosterone. 17alpha-Hydroxypregnenolone + [Reduced NADPH---hemoprotein reductase] + Oxygen <=> Dehydroepiandrosterone + Acetate + [Oxidized NADPH---hemoprotein reductase] + H2O (R08517, EC 1.14.14.32). Catalysed by steroid 17alpha-monooxygenase / 17alpha-hydroxyprogesterone deacetylase: CYP17A1.
Step 3: Dehydroepiandrosterone <=> Androstenedione. Dehydroepiandrosterone + NAD+ <=> Androstenedione + NADH + H+ (R01837, EC 1.1.1.145, 5.3.3.1). Catalysed by 3beta-hydroxy-Delta5-steroid dehydrogenase / steroid Delta-isomerase: 100387484, 100389654, 100400416, 100405879.
Step 4: Androstenedione <=> 19-Hydroxyandrost-4-ene-3,17-dione. Androstenedione + [Reduced NADPH---hemoprotein reductase] + Oxygen <=> 19-Hydroxyandrost-4-ene-3,17-dione + [Oxidized NADPH---hemoprotein reductase] + H2O (R01840, EC 1.14.14.14). Catalysed by aromatase: CYP19A1 (100411557).
Step 5: 19-Hydroxyandrost-4-ene-3,17-dione <=> 19-Oxoandrost-4-ene-3,17-dione. 19-Hydroxyandrost-4-ene-3,17-dione + [Reduced NADPH---hemoprotein reductase] + Oxygen <=> 19-Oxoandrost-4-ene-3,17-dione + [Oxidized NADPH---hemoprotein reductase] + 2 H2O (R04759, EC 1.14.14.14). Catalysed by aromatase: CYP19A1.
Step 6: 19-Oxoandrost-4-ene-3,17-dione <=> Estrone. 19-Oxoandrost-4-ene-3,17-dione + Oxygen + [Reduced NADPH---hemoprotein reductase] <=> Estrone + Formate + [Oxidized NADPH---hemoprotein reductase] + H2O (R02351, EC 1.14.14.14). Catalysed by aromatase: CYP19A1.

[Pyrimidine degradation, uracil => beta-alanine, thymine => 3-aminoisobutanoate (module M00046, complete in this genome)]
Step 1: Uracil <=> 5,6-Dihydrouracil. 5,6-Dihydrouracil + NADP+ <=> Uracil + NADPH + H+ (R00978, EC 1.3.1.2). Catalysed by dihydropyrimidine dehydrogenase (NADP+): DPYD (100399327).
Step 2: 5,6-Dihydrouracil <=> 3-Ureidopropionate. 5,6-Dihydrouracil + H2O <=> 3-Ureidopropionate (R02269, EC 3.5.2.2). Catalysed by dihydropyrimidinase: DPYS (100394563).
Step 3: 3-Ureidopropionate <=> beta-Alanine. 3-Ureidopropionate + H2O <=> beta-Alanine + CO2 + Ammonia (R00905, EC 3.5.1.6). Catalysed by beta-ureidopropionase: UPB1 (100415532).
Step 4: New starting compound: Thymine <=> (R)-5,6-Dihydrothymine. (R)-5,6-Dihydrothymine + NADP+ <=> Thymine + NADPH + H+ (R01415, EC 1.3.1.2). Catalysed by dihydropyrimidine dehydrogenase (NADP+): DPYD.
Step 5: (R)-5,6-Dihydrothymine <=> (R)-3-Ureidoisobutyrate. (R)-5,6-Dihydrothymine + H2O <=> (R)-3-Ureidoisobutyrate (R03055, EC 3.5.2.2). Catalysed by dihydropyrimidinase: DPYS.
Step 6: (R)-3-Ureidoisobutyrate <=> (R)-3-Amino-2-methylpropanoate. (R)-3-Ureidoisobutyrate + H2O <=> (R)-3-Amino-2-methylpropanoate + CO2 + Ammonia (R04666, EC 3.5.1.6). Catalysed by beta-ureidopropionase: UPB1.

[O-glycan biosynthesis, mucin type core (module M00056, complete in this genome)]
Step 1: [Protein]-L-serine + UDP-N-acetyl-D-galactosamine <=> Tn antigen. UDP-N-acetyl-D-galactosamine + [Protein]-L-serine <=> UDP + Tn antigen (R05907, EC 2.4.1.41). Catalysed by polypeptide N-acetylgalactosaminyltransferase: GALNT15 (100386490), GALNT12 (100387068), GALNT3 (100388342), GALNT10 (100388403), GALNT6 (100389197), GALNT1 (100390797), GALNT17 (100391165), GALNT2 (100394463), 100394515, GALNT7 (100402076), GALNT11 (100402135), GALNTL6 (100402433), GALNTL5 (100402492), GALNT9 (100405157), GALNT4 (100408557), GALNT5 (100409020), GALNT16 (100409285), GALNT18 (100409651), GALNT13 (100410698), GALNT14 (100413854).
Step 2: Tn antigen <=> Thomsen-Friedenreich antigen. UDP-D-galactose + Tn antigen <=> UDP + Thomsen-Friedenreich antigen (R05908, EC 2.4.1.122). Catalysed by glycoprotein-N-acetylgalactosamine 3-beta-galactosyltransferase: C1GALT1 (100406487); C1GALT1-specific chaperone 1: C1GALT1C1 (100397132), C1GALT1C1L (100407249).
Step 3: Thomsen-Friedenreich antigen <=> (Gal)1 (GalNAc)1 (GlcNAc)1 (Ser/Thr)1. UDP-N-acetyl-D-glucosamine + Thomsen-Friedenreich antigen <=> UDP + G00025 (R05912, EC 2.4.1.102). Catalysed by beta-1,3-galactosyl-O-glycosyl-glycoprotein beta-1,6-N-acetylglucosaminyltransferase: GCNT1 (100397450); N-acetylglucosaminyltransferase 3, mucin type: GCNT3 (100389568); beta-1,6-N-acetylglucosaminyltransferase 4: GCNT4 (100405440).
Step 4: From the product of step 1: Tn antigen <=> (GalNAc)1 (GlcNAc)1 (Ser/Thr)1. UDP-N-acetyl-D-glucosamine + Tn antigen <=> UDP + G00028 (R05909, EC 2.4.1.147). Catalysed by acetylgalactosaminyl-O-glycosyl-glycoprotein beta-1,3-N-acetylglucosaminyltransferase: B3GNT6 (100395512).
Step 5: (GalNAc)1 (GlcNAc)1 (Ser/Thr)1 <=> (GalNAc)1 (GlcNAc)2 (Ser/Thr)1. UDP-N-acetyl-D-glucosamine + G00028 <=> UDP + G00029 (R05915, EC 2.4.1.148). Catalysed by N-acetylglucosaminyltransferase 3, mucin type: GCNT3.
Step 6: From the product of step 1: Tn antigen <=> (GalNAc)1 (GlcNAc)1 (Ser/Thr)1. UDP-N-acetyl-D-glucosamine + Tn antigen <=> UDP + G00031 (R05910, EC 2.4.1.102). Catalysed by beta-1,3-galactosyl-O-glycosyl-glycoprotein beta-1,6-N-acetylglucosaminyltransferase: GCNT1.

[Tyrosine degradation, tyrosine => homogentisate (module M00044, complete in this genome)]
Step 1: L-Tyrosine <=> 3-(4-Hydroxyphenyl)pyruvate. L-Tyrosine + 2-Oxoglutarate <=> 3-(4-Hydroxyphenyl)pyruvate + L-Glutamate (R00734, EC 2.6.1.1, 2.6.1.5). Catalysed by tyrosine aminotransferase: TAT; aspartate aminotransferase, cytoplasmic: GOT1L1 (100386102), GOT1 (100409421); aspartate aminotransferase, mitochondrial: GOT2 (100387939). Alternatively: L-Tyrosine + H2O + Oxygen <=> 3-(4-Hydroxyphenyl)pyruvate + Ammonia + Hydrogen peroxide (R00729, EC 1.4.3.2). Catalysed by L-amino-acid oxidase: IL4I1 (100393511).
Step 2: 3-(4-Hydroxyphenyl)pyruvate <=> Homogentisate. 3-(4-Hydroxyphenyl)pyruvate + Oxygen <=> Homogentisate + CO2 (R02521, EC 1.13.11.27). Catalysed by 4-hydroxyphenylpyruvate dioxygenase: HPD (100398975).
Step 3: Homogentisate <=> 4-Maleylacetoacetate. Homogentisate + Oxygen <=> 4-Maleylacetoacetate (R02519, EC 1.13.11.5). Catalysed by homogentisate 1,2-dioxygenase: HGD (100385530).
Step 4: 4-Maleylacetoacetate <=> 4-Fumarylacetoacetate (R03181, EC 5.2.1.2). Catalysed by maleylacetoacetate isomerase: GSTZ1 (100401282).
Step 5: 4-Fumarylacetoacetate <=> Acetoacetate + Fumarate. Acetoacetate + Fumarate <=> 4-Fumarylacetoacetate + H2O (R01364, EC 3.7.1.2). Catalysed by fumarylacetoacetase: FAH (100408895).

[Tetrahydrobiopterin biosynthesis, GTP => BH4 (module M00842, complete in this genome)]
Step 1: GTP <=> Formamidopyrimidine nucleoside triphosphate. GTP + H2O <=> Formamidopyrimidine nucleoside triphosphate (R00428, EC 3.5.4.16). Catalysed by GTP cyclohydrolase IA: GCH1 (100406256).
Step 2: Formamidopyrimidine nucleoside triphosphate <=> 2,5-Diaminopyrimidine nucleoside triphosphate. Formamidopyrimidine nucleoside triphosphate + H2O <=> 2,5-Diaminopyrimidine nucleoside triphosphate + Formate (R05046, EC 3.5.4.16). Catalysed by GTP cyclohydrolase IA: GCH1.
Step 3: 2,5-Diaminopyrimidine nucleoside triphosphate <=> 2,5-Diamino-6-(5'-triphosphoryl-3',4'-trihydroxy-2'-oxopentyl)-amino-4-oxopyrimidine (R05048, EC 3.5.4.16). Catalysed by GTP cyclohydrolase IA: GCH1.
Step 4: 2,5-Diamino-6-(5'-triphosphoryl-3',4'-trihydroxy-2'-oxopentyl)-amino-4-oxopyrimidine <=> 7,8-Dihydroneopterin 3'-triphosphate. 7,8-Dihydroneopterin 3'-triphosphate + H2O <=> 2,5-Diamino-6-(5'-triphosphoryl-3',4'-trihydroxy-2'-oxopentyl)-amino-4-oxopyrimidine (R04639, EC 3.5.4.16). Catalysed by GTP cyclohydrolase IA: GCH1.
Step 5: 7,8-Dihydroneopterin 3'-triphosphate <=> 6-Pyruvoyltetrahydropterin. 7,8-Dihydroneopterin 3'-triphosphate <=> 6-Pyruvoyltetrahydropterin + Triphosphate (R04286, EC 4.2.3.12). Catalysed by 6-pyruvoyltetrahydropterin/6-carboxytetrahydropterin synthase: PTS (100398034).
Step 6: 6-Pyruvoyltetrahydropterin <=> Tetrahydrobiopterin. Tetrahydrobiopterin + 2 NADP+ <=> 6-Pyruvoyltetrahydropterin + 2 NADPH + 2 H+ (R08208, EC 1.1.1.153). Catalysed by sepiapterin reductase: SPR (100396957).

[Pyrimidine deoxyribonucleotide biosynthesis, UDP => dTTP (module M00938, complete in this genome)]
Step 1: UDP <=> dUDP. Reaction R02018 (RRM1, RRM2B, RRM2), as in step 7 of module M00053.
Step 2: dUDP <=> dUTP. Reaction R02331 (NME4, NME1, NME6, NME3, NME7, NME2, AK9), as in step 8 of module M00053.
Step 3: dUTP <=> dUMP. dUTP + H2O <=> dUMP + Diphosphate (R02100, EC 3.6.1.23). Catalysed by dUTP diphosphatase: DUT (100390771).
Step 4: dUMP <=> dTMP. dUMP + 5,10-Methylenetetrahydrofolate <=> Dihydrofolate + dTMP (R02101, EC 2.1.1.45). Catalysed by thymidylate synthase: TYMS (100389475).
Step 5: dTMP <=> dTDP. ATP + dTMP <=> ADP + dTDP (R02094, EC 2.7.4.9). Catalysed by dTMP kinase: DTYMK (100397770).
Step 6: dTDP <=> dTTP. ATP + dTDP <=> ADP + dTTP (R02093, EC 2.7.4.6). Catalysed by nucleoside-diphosphate kinase: NME4, NME1, NME6, NME3, NME7, NME2; adenylate/nucleoside-diphosphate kinase: AK9.

[C19-Steroid hormone biosynthesis, pregnenolone => testosterone => dihydrotestosterone (module M00976, complete in this genome)]
Step 1: Pregnenolone <=> 17alpha-Hydroxypregnenolone. Reaction R03783 (CYP17A1), as in step 1 of module M00977.
Step 2: 17alpha-Hydroxypregnenolone <=> Dehydroepiandrosterone. Reaction R08517 (CYP17A1), as in step 2 of module M00110.
Step 3: Dehydroepiandrosterone <=> Androstenedione. Reaction R01837 (100387484, 100389654, 100400416, 100405879), as in step 3 of module M00110.
Step 4: Androstenedione <=> Testosterone. Testosterone + NAD+ <=> Androstenedione + NADH + H+ (R01836, EC 1.1.1.239, 1.1.1.51). Catalysed by aldo-keto reductase family 1 member C3: 100406962, 100409025, 100409384; 17beta-estradiol 17-dehydrogenase / 3alpha(17beta)-hydroxysteroid dehydrogenase (NAD+): HSD17B2 (100390710); 17beta-estradiol 17-dehydrogenase / all-trans-retinol dehydrogenase (NAD+) / 3alpha(17beta)-hydroxysteroid dehydrogenase (NAD+): HSD17B6; 17beta-estradiol 17-dehydrogenase / 3alpha(17beta)-hydroxysteroid dehydrogenase (NAD+) / 3-oxoacyl-[acyl-carrier protein] reductase alpha subunit: HSD17B8 (100415565). Alternatively: Testosterone + NADP+ <=> Androstenedione + NADPH + H+ (R01838, EC 1.1.1.51, 1.1.1.64). Catalysed by aldo-keto reductase family 1 member C3: 100406962, 100409025, 100409384; testosterone 17beta-dehydrogenase (NADP+): HSD17B3.
Step 5: Testosterone <=> Dihydrotestosterone. Dihydrotestosterone + NADP+ <=> Testosterone + NADPH + H+ (R02497, EC 1.3.1.22). Catalysed by 3-oxo-5-alpha-steroid 4-dehydrogenase 1: SRD5A1; 3-oxo-5-alpha-steroid 4-dehydrogenase 2: SRD5A2 (100415292); 3-oxo-5-alpha-steroid 4-dehydrogenase 3 / polyprenol reductase: SRD5A3 (100409457).

[C21-Steroid hormone biosynthesis, progesterone => cortisol/cortisone (module M00109, complete in this genome)]
Step 1: Progesterone <=> 17alpha-Hydroxyprogesterone. Progesterone + [Reduced NADPH---hemoprotein reductase] + Oxygen <=> 17alpha-Hydroxyprogesterone + [Oxidized NADPH---hemoprotein reductase] + H2O (R02211, EC 1.14.14.19). Catalysed by steroid 17alpha-monooxygenase / 17alpha-hydroxyprogesterone deacetylase: CYP17A1.
Step 2: 17alpha-Hydroxyprogesterone <=> 11-Deoxycortisol. 17alpha-Hydroxyprogesterone + [Reduced NADPH---hemoprotein reductase] + Oxygen <=> 11-Deoxycortisol + [Oxidized NADPH---hemoprotein reductase] + H2O (R03326, EC 1.14.14.16). Catalysed by steroid 21-monooxygenase: CYP21A2 (100395918).
Step 3: 11-Deoxycortisol <=> Cortisol. 11-Deoxycortisol + 2 Reduced ferredoxin + Oxygen + 2 H+ <=> Cortisol + 2 Oxidized ferredoxin + H2O (R02843, EC 1.14.15.4). Catalysed by steroid 11beta-monooxygenase: CYP11B1 (100415667); steroid 11beta-monooxygenase / corticosterone 18-monooxygenase: CYP11B2 (100415304).
Step 4: Cortisol <=> Cortisone. Cortisol + NAD+ <=> Cortisone + NADH + H+ (R02834, EC 1.1.1.-). Catalysed by corticosteroid 11-beta-dehydrogenase isozyme 2: HSD11B2 (100385196). Alternatively: Cortisol + NADP+ <=> Cortisone + NADPH + H+ (R02836, EC 1.1.1.146). Catalysed by corticosteroid 11-beta-dehydrogenase isozyme 1: HSD11B1L (100396148), HSD11B1 (100401212).

[Urea cycle (module M00029, complete in this genome)]
Step 1: Ammonia <=> Carbamoyl phosphate. 2 ATP + Ammonia + CO2 + H2O <=> 2 ADP + Orthophosphate + Carbamoyl phosphate (R00149, EC 6.3.4.16). Catalysed by carbamoyl-phosphate synthase (ammonia): CPS1 (100402602).
Step 2: Carbamoyl phosphate + L-Ornithine <=> L-Citrulline. Carbamoyl phosphate + L-Ornithine <=> Orthophosphate + L-Citrulline (R01398, EC 2.1.3.3). Catalysed by ornithine carbamoyltransferase: OTC (100389166).
Step 3: L-Citrulline + L-Aspartate <=> N-(L-Arginino)succinate. ATP + L-Citrulline + L-Aspartate <=> AMP + Diphosphate + N-(L-Arginino)succinate (R01954, EC 6.3.4.5). Catalysed by argininosuccinate synthase: ASS1 (100396479).
Step 4: N-(L-Arginino)succinate <=> L-Arginine + Fumarate. N-(L-Arginino)succinate <=> Fumarate + L-Arginine (R01086, EC 4.3.2.1). Catalysed by argininosuccinate lyase: ASL (100388272).
Step 5: L-Arginine <=> L-Ornithine + Urea. L-Arginine + H2O <=> L-Ornithine + Urea (R00551, EC 3.5.3.1). Catalysed by arginase: ARG2 (100402384), ARG1 (100410796), 100415473.

[Guanine ribonucleotide biosynthesis, IMP => GDP,GTP (module M00050, complete in this genome)]
Step 1: IMP <=> Xanthosine 5'-phosphate. IMP + NAD+ + H2O <=> Xanthosine 5'-phosphate + NADH + H+ (R01130, EC 1.1.1.205). Catalysed by IMP dehydrogenase: IMPDH2 (100387794), IMPDH1 (100399106).
Step 2: Xanthosine 5'-phosphate <=> GMP. ATP + Xanthosine 5'-phosphate + Ammonia <=> AMP + Diphosphate + GMP (R01230, EC 6.3.5.2). Catalysed by GMP synthase (glutamine-hydrolysing): GMPS (100385655). Alternatively: ATP + Xanthosine 5'-phosphate + L-Glutamine + H2O <=> AMP + Diphosphate + GMP + L-Glutamate (R01231, EC 6.3.5.2). Catalysed by GMP synthase (glutamine-hydrolysing): GMPS.
Step 3: GMP <=> GDP. ATP + GMP <=> ADP + GDP (R00332, EC 2.7.4.8). Catalysed by guanylate kinase: GUK1 (100388167).
Step 4: GDP <=> GTP. ATP + GDP <=> ADP + GTP (R00330, EC 2.7.4.6). Catalysed by nucleoside-diphosphate kinase: NME4, NME1, NME6, NME3, NME7, NME2; adenylate/nucleoside-diphosphate kinase: AK9.

[Pyrimidine ribonucleotide biosynthesis, UMP => UDP/UTP,CDP/CTP (module M00052, complete in this genome)]
Step 1: UMP <=> UDP. ATP + UMP <=> ADP + UDP (R00158, EC 2.7.4.14). Catalysed by UMP-CMP kinase: CMPK1 (100386422); UMP-CMP kinase 2, mitochondrial: CMPK2 (100410513).
Step 2: UDP <=> UTP. ATP + UDP <=> ADP + UTP (R00156, EC 2.7.4.6). Catalysed by nucleoside-diphosphate kinase: NME4, NME1, NME6, NME3, NME7, NME2; adenylate/nucleoside-diphosphate kinase: AK9.
Step 3: UTP <=> CTP. ATP + UTP + Ammonia <=> ADP + Orthophosphate + CTP (R00571, EC 6.3.4.2). Catalysed by CTP synthase: CTPS1 (100409151), CTPS2 (100412943). Alternatively: ATP + UTP + L-Glutamine + H2O <=> ADP + Orthophosphate + CTP + L-Glutamate (R00573, EC 6.3.4.2). Catalysed by CTP synthase: CTPS1, CTPS2.
Step 4: CTP <=> CDP. ATP + CDP <=> ADP + CTP (R00570, EC 2.7.4.6). Catalysed by nucleoside-diphosphate kinase: NME4, NME1, NME6, NME3, NME7, NME2; adenylate/nucleoside-diphosphate kinase: AK9.

[C1-unit interconversion, eukaryotes (module M00141, complete in this genome)]
Step 1: Tetrahydrofolate <=> 5,10-Methylenetetrahydrofolate. 5,10-Methylenetetrahydrofolate + Glycine + H2O <=> Tetrahydrofolate + L-Serine (R00945, EC 2.1.2.1). Catalysed by glycine hydroxymethyltransferase: SHMT1 (100394364), SHMT2 (100398260).
Step 2: 5,10-Methylenetetrahydrofolate <=> 5,10-Methenyltetrahydrofolate. 5,10-Methylenetetrahydrofolate + NADP+ <=> 5,10-Methenyltetrahydrofolate + NADPH (R01220, EC 1.5.1.5). Catalysed by methylenetetrahydrofolate dehydrogenase (NADP+) / methenyltetrahydrofolate cyclohydrolase / formyltetrahydrofolate synthetase: MTHFD1 (100385373). Alternatively: 5,10-Methylenetetrahydrofolate + NAD+ <=> 5,10-Methenyltetrahydrofolate + NADH (R01218, EC 1.5.1.15). Catalysed by methylenetetrahydrofolate dehydrogenase(NAD+) / 5,10-methenyltetrahydrofolate cyclohydrolase: MTHFD2L (100389511), MTHFD2 (100402525).
Step 3: 5,10-Methenyltetrahydrofolate <=> 10-Formyltetrahydrofolate. 5,10-Methenyltetrahydrofolate + H2O <=> 10-Formyltetrahydrofolate + H+ (R01655, EC 3.5.4.9). Catalysed by methylenetetrahydrofolate dehydrogenase (NADP+) / methenyltetrahydrofolate cyclohydrolase / formyltetrahydrofolate synthetase: MTHFD1; methylenetetrahydrofolate dehydrogenase(NAD+) / 5,10-methenyltetrahydrofolate cyclohydrolase: MTHFD2L, MTHFD2.
Step 4: 10-Formyltetrahydrofolate <=> Tetrahydrofolate. Tetrahydrofolate + Formate + ATP <=> ADP + Orthophosphate + 10-Formyltetrahydrofolate (R00943, EC 6.3.4.3). Catalysed by methylenetetrahydrofolate dehydrogenase (NADP+) / methenyltetrahydrofolate cyclohydrolase / formyltetrahydrofolate synthetase: MTHFD1; monofunctional C1-tetrahydrofolate synthase, mitochondrial: MTHFD1L (100395925).

[Catecholamine biosynthesis, tyrosine => dopamine => noradrenaline => adrenaline (module M00042, complete in this genome)]
Step 1: L-Tyrosine <=> 3,4-Dihydroxy-L-phenylalanine. L-Tyrosine + Oxygen <=> 3,4-Dihydroxy-L-phenylalanine + H2O (R00731, EC 1.14.18.1). Catalysed by tyrosinase: TYR (100399713). Alternatively: Tetrahydrobiopterin + L-Tyrosine + Oxygen <=> 3,4-Dihydroxy-L-phenylalanine + Dihydrobiopterin + H2O (R01815, EC 1.14.16.2). Catalysed by tyrosine 3-monooxygenase: TH (100393454).
Step 2: 3,4-Dihydroxy-L-phenylalanine <=> Dopamine. 3,4-Dihydroxy-L-phenylalanine <=> Dopamine + CO2 (R02080, EC 4.1.1.28). Catalysed by aromatic-L-amino-acid/L-tryptophan decarboxylase: DDC (100402255).
Step 3: Dopamine <=> L-Noradrenaline. Dopamine + 2 Ascorbate + Oxygen <=> L-Noradrenaline + 2 Monodehydroascorbate + H2O (R02535, EC 1.14.17.1). Catalysed by dopamine beta-monooxygenase: DBH (100406041).
Step 4: L-Noradrenaline <=> L-Adrenaline. S-Adenosyl-L-methionine + L-Noradrenaline <=> S-Adenosyl-L-homocysteine + L-Adrenaline (R02533, EC 2.1.1.28). Catalysed by phenylethanolamine N-methyltransferase: PNMT (100405480).

[Coenzyme A biosynthesis, pantothenate => CoA (module M00120, complete in this genome)]
Step 1: Pantothenate <=> D-4'-Phosphopantothenate. ATP + Pantothenate <=> ADP + D-4'-Phosphopantothenate (R03018, EC 2.7.1.33). Catalysed by type II pantothenate kinase: PANK2 (100396390), PANK1 (100407841), PANK3 (100414828).
Step 2: D-4'-Phosphopantothenate <=> (R)-4'-Phosphopantothenoyl-L-cysteine. ATP + D-4'-Phosphopantothenate + L-Cysteine <=> AMP + Diphosphate + (R)-4'-Phosphopantothenoyl-L-cysteine (R04230, EC 6.3.2.51). Catalysed by phosphopantothenate---cysteine ligase (ATP): PPCS (100414413).
Step 3: (R)-4'-Phosphopantothenoyl-L-cysteine <=> Pantetheine 4'-phosphate. (R)-4'-Phosphopantothenoyl-L-cysteine <=> Pantetheine 4'-phosphate + CO2 (R03269, EC 4.1.1.36). Catalysed by phosphopantothenoylcysteine decarboxylase: PPCDC (100402382).
Step 4: Pantetheine 4'-phosphate <=> Dephospho-CoA. ATP + Pantetheine 4'-phosphate <=> Diphosphate + Dephospho-CoA (R03035, EC 2.7.7.3). Catalysed by phosphopantetheine adenylyltransferase / dephospho-CoA kinase: COASY (100409362).
Step 5: Dephospho-CoA <=> CoA. ATP + Dephospho-CoA <=> ADP + CoA (R00130, EC 2.7.1.24). Catalysed by phosphopantetheine adenylyltransferase / dephospho-CoA kinase: COASY.

[Sphingosine biosynthesis (module M00099, complete in this genome)]
Step 1: Palmitoyl-CoA <=> 3-Dehydrosphinganine. Palmitoyl-CoA + L-Serine <=> 3-Dehydrosphinganine + CoA + CO2 (R01281, EC 2.3.1.50). Catalysed by serine palmitoyltransferase: SPTLC1 (100394661), SPTLC2 (100403226), SPTLC3 (100404513).
Step 2: 3-Dehydrosphinganine <=> Sphinganine. Sphinganine + NADP+ <=> 3-Dehydrosphinganine + NADPH + H+ (R02978, EC 1.1.1.102). Catalysed by 3-dehydrosphinganine reductase: KDSR (100411116).
Step 3: Sphinganine <=> Dihydroceramide. Acyl-CoA + Sphinganine <=> CoA + Dihydroceramide (R06517, EC 2.3.1.291, 2.3.1.297, 2.3.1.298, 2.3.1.299). Catalysed by sphingoid base N-stearoyltransferase: CERS1 (103789832); sphingoid base N-palmitoyltransferase: CERS5 (100400191), CERS6 (100406593); very-long-chain ceramide synthase: CERS2 (100412093), CERS4 (100414013); very-long-chain ceramide synthase / ultra-long-chain ceramide synthase: CERS3 (100406591).
Step 4: Dihydroceramide <=> N-Acylsphingosine. Dihydroceramide + 2 Ferrocytochrome b5 + Oxygen + 2 H+ <=> N-Acylsphingosine + 2 Ferricytochrome b5 + 2 H2O (R06519, EC 1.14.19.17). Catalysed by sphingolipid 4-desaturase/C4-monooxygenase: 100386229, DEGS1 (100404123), DEGS2 (100409287).
Step 5: N-Acylsphingosine <=> Sphingosine. N-Acylsphingosine + H2O <=> Fatty acid + Sphingosine (R01494, EC 3.5.1.23). Catalysed by alkaline ceramidase: ACER1 (100411393), ACER2 (100413010); acid ceramidase: ASAH1 (100409902); neutral ceramidase: ASAH2 (100390425).

[N-glycan precursor trimming (module M00073, complete in this genome)]
Step 1: (Glc)3 (GlcNAc)2 (Man)9 (Asn)1 <=> (Glc)2 (GlcNAc)2 (Man)9 (Asn)1. H2O + G00009 <=> beta-D-Glucose + G00171 (R05979, EC 3.2.1.106). Catalysed by mannosyl-oligosaccharide glucosidase: MOGS (100399857).
Step 2: (Glc)2 (GlcNAc)2 (Man)9 (Asn)1 <=> (Glc)1 (GlcNAc)2 (Man)9 (Asn)1. H2O + G00171 <=> D-Glucose + G00010 (R05980, EC 3.2.1.207). Catalysed by mannosyl-oligosaccharide alpha-1,3-glucosidase: GANAB (100392473).
Step 3: (Glc)1 (GlcNAc)2 (Man)9 (Asn)1 <=> (GlcNAc)2 (Man)9 (Asn)1. H2O + G00010 <=> D-Glucose + G00011 (R05981, EC 3.2.1.207). Catalysed by mannosyl-oligosaccharide alpha-1,3-glucosidase: GANAB.
Step 4: (GlcNAc)2 (Man)9 (Asn)1 <=> (GlcNAc)2 (Man)8 (Asn)1. H2O + G00011 <=> D-Mannose + G10694 (R06722, EC 3.2.1.209). Catalysed by endoplasmic reticulum Man9GlcNAc2 1,2-alpha-mannosidase: MAN1B1 (100392624).
Step 5: (GlcNAc)2 (Man)8 (Asn)1 <=> (GlcNAc)2 (Man)5 (Asn)1. G10694 + 3 H2O <=> G00012 + 3 D-Mannose (R12479, EC 3.2.1.113). Catalysed by mannosyl-oligosaccharide alpha-1,2-mannosidase: MAN1A1 (100387951), MAN1A2 (100396923), MAN1C1 (100411429).

[Keratan sulfate degradation (module M00079, complete in this genome)]
Step 1: Keratan sulfate <=> (Gal)2 (GlcNAc)2 (S)3. Reaction R07805. No gene is listed for this step.
Step 2: (Gal)2 (GlcNAc)2 (S)3 <=> (Gal)2 (GlcNAc)2 (S)2. G01945 + H2O <=> G01977 + Sulfate (R07806, EC 3.1.6.4). Catalysed by N-acetylgalactosamine-6-sulfatase: GALNS (100389028).
Step 3: (Gal)2 (GlcNAc)2 (S)2 <=> (Gal)1 (GlcNAc)2 (S)2. G01977 + H2O <=> G13073 + D-Galactose (R07807, EC 3.2.1.23). Catalysed by beta-galactosidase: GLB1 (100398909).
Step 4: (Gal)1 (GlcNAc)2 (S)2 <=> (Gal)1 (GlcNAc)2 (S)1. G13073 + H2O <=> G13074 + Sulfate (R07808, EC 3.1.6.14). Catalysed by N-acetylglucosamine-6-sulfatase: GNS.
Step 5: (Gal)1 (GlcNAc)2 (S)1 <=> (Gal)1 (GlcNAc)1 (S)1. G13074 + H2O <=> G01391 + N-Acetyl-D-glucosamine (R07809, EC 3.2.1.52). Catalysed by hexosaminidase: HEXB (100407865), HEXA (100414672).
- Alternative to steps 4-5: (Gal)1 (GlcNAc)2 (S)2 <=> (Gal)1 (GlcNAc)1 (S)1. G13073 + H2O <=> G01391 + N-Acetyl-D-glucosamine 6-sulfate (R07810, EC 3.2.1.52). Catalysed by hexosaminidase: HEXB, HEXA.

[Molybdenum cofactor biosynthesis, GTP => molybdenum cofactor (module M00880, complete in this genome)]
Step 1: GTP <=> (8S)-3',8-Cyclo-7,8-dihydroguanosine 5'-triphosphate. GTP + S-Adenosyl-L-methionine + Reduced acceptor <=> (8S)-3',8-Cyclo-7,8-dihydroguanosine 5'-triphosphate + 5'-Deoxyadenosine + L-Methionine + Acceptor (R09394, EC 4.1.99.22). Catalysed by GTP 3',8-cyclase / cyclic pyranopterin monophosphate synthase: MOCS1 (100399406).
Step 2: (8S)-3',8-Cyclo-7,8-dihydroguanosine 5'-triphosphate <=> Precursor Z. (8S)-3',8-Cyclo-7,8-dihydroguanosine 5'-triphosphate + H2O <=> Precursor Z + Diphosphate (R11372, EC 4.6.1.17). Catalysed by GTP 3',8-cyclase / cyclic pyranopterin monophosphate synthase: MOCS1.
Step 3: Precursor Z <=> Molybdopterin. Precursor Z + 2 Thiocarboxy-[sulfur-carrier protein] <=> Molybdopterin + 2 Sulfur-carrier protein (R09395, EC 2.8.1.12). Catalysed by molybdopterin synthase catalytic subunit: MOCS2 (100413986).
Step 4: Molybdopterin <=> Adenylated molybdopterin. ATP + Molybdopterin <=> Diphosphate + Adenylated molybdopterin (R09726, EC 2.7.7.75). Catalysed by gephyrin: GPHN (100396072).
Step 5: Adenylated molybdopterin <=> Molybdoenzyme molybdenum cofactor. Adenylated molybdopterin + Molybdate <=> Molybdoenzyme molybdenum cofactor + AMP + H2O (R09735, EC 2.10.1.1). Catalysed by gephyrin: GPHN.

[Guanine ribonucleotide degradation, GMP => Urate (module M00959, complete in this genome)]
Step 1: GMP <=> Guanosine. GMP + H2O <=> Guanosine + Orthophosphate (R01227, EC 3.1.3.5). Catalysed by 5'-nucleotidase: NT5C, NT5C1B, NT5C1A, NT5C2, NT5DC4, NT5M; 5'-nucleotidase: NT5E.
Step 2: Guanosine <=> Guanine. Guanosine + Orthophosphate <=> Guanine + alpha-D-Ribose 1-phosphate (R02147, EC 2.4.2.1). Catalysed by purine-nucleoside phosphorylase: PNP; purine-nucleoside/S-methyl-5'-thioadenosine phosphorylase / adenosine deaminase: LACC1.
Step 3: Guanine <=> Xanthine. Guanine + H2O <=> Xanthine + Ammonia (R01676, EC 3.5.4.3). Catalysed by guanine deaminase: GDA (100408213).
Step 4: Xanthine <=> Urate. Reaction R02103 (XDH), as in step 7 of module M00958. Alternatively: Reaction R02107 (XDH), as in step 7 of module M00958.

[CMP-Neu5Ac/Neu5Gc biosynthesis, animals, UDP-GlcNAc => CMP-Neu5Ac => CMP-Neu5Gc (module M00955, complete in this genome)]
Step 1: UDP-N-acetyl-alpha-D-glucosamine <=> N-Acetyl-D-mannosamine. UDP-N-acetyl-alpha-D-glucosamine + H2O <=> N-Acetyl-D-mannosamine + UDP (R00414, EC 3.2.1.183). Catalysed by bifunctional UDP-N-acetylglucosamine 2-epimerase / N-acetylmannosamine kinase: GNE (100414213).
Step 2: N-Acetyl-D-mannosamine <=> N-Acetyl-D-mannosamine 6-phosphate. ATP + N-Acetyl-D-mannosamine <=> ADP + N-Acetyl-D-mannosamine 6-phosphate (R02705, EC 2.7.1.60). Catalysed by bifunctional UDP-N-acetylglucosamine 2-epimerase / N-acetylmannosamine kinase: GNE.
Step 3: N-Acetyl-D-mannosamine 6-phosphate <=> N-Acetylneuraminate 9-phosphate. N-Acetylneuraminate 9-phosphate + Orthophosphate <=> N-Acetyl-D-mannosamine 6-phosphate + Phosphoenolpyruvate + H2O (R04435, EC 2.5.1.56, 2.5.1.57). Catalysed by sialic acid synthase: NANS (100411585).
Step 4: N-Acetylneuraminate 9-phosphate <=> N-Acetylneuraminate. N-Acetylneuraminate 9-phosphate + H2O <=> N-Acetylneuraminate + Orthophosphate (R01805, EC 3.1.3.29). Catalysed by N-acylneuraminate-9-phosphatase: NANP (100410318).
Step 5: N-Acetylneuraminate <=> CMP-N-acetylneuraminate. CTP + N-Acetylneuraminate <=> Diphosphate + CMP-N-acetylneuraminate (R01117, EC 2.7.7.43). Catalysed by N-acylneuraminate/3-deoxy-D-glycero-D-galacto-nononate cytidylyltransferase: 100406904, CMAS (118144192).
Step 6: CMP-N-acetylneuraminate <=> CMP-N-glycoloylneuraminate. Reaction R01115. No gene is listed for this step.

[C21-Steroid hormone biosynthesis, progesterone => corticosterone/aldosterone (module M00108, complete in this genome)]
Step 1: Progesterone <=> 11-Deoxycorticosterone. Progesterone + [Reduced NADPH---hemoprotein reductase] + Oxygen <=> 11-Deoxycorticosterone + [Oxidized NADPH---hemoprotein reductase] + H2O (R02213, EC 1.14.14.16). Catalysed by steroid 21-monooxygenase: CYP21A2.
